One subsystem of Oxford Tomato Core Model (nadinetoepfer/mmon-gcm), a genome-scale metabolic model of an organism or community that the file does not name: 3 reactions.

1. GLUC1PURIDYLTRANS-RXN:UTP--glucose-1-phosphate uridylyltransferase, EC 2.7.7.9
   0.85 H+ + GLC-1-P + 0.5 aUTP + 0.5 UTP <=> 0.35 aPPI + 0.65 PPi + UDP_GLUCOSE  (cytoplasm)

2. UGD-RXN:NIL, EC 1.1.1.22
   H2O + UDP_GLUCOSE + 2 NAD => UDP-GLUCURONATE + 2 NADH + 3 H+  (cytoplasm)

3. SUCROSE-SYNTHASE-RXN:Sucrose synthase, EC 2.4.1.13
   Sucrose + 0.5 H+ + 0.5 aUDP + 0.5 UDP => UDP_GLUCOSE + FRU  (cytoplasm)

Subsystem: galactose degradation II